1235829.3 (emmamglass/PATHGENN): Glyoxylate and dicarboxylate metabolism
Organism: Streptococcus pyogenes A20
3 reactions and 4 genes.
The model file names no subsystems; reactions are grouped by the subsystem or pathway that their identifiers have in BiGG, VMH, KEGG or MetaCyc, so a group may be only a fragment of its pathway.
Identifiers like orn:DV701_13055 are KEGG genes, often of other species, which seem to stand in for this genome's matching genes.

- 2-Phosphoglycolate + H2O -> Phosphate + Glycolate in the cytosol. Phosphoglycolate Phosphatase, Glyoxysomal (EC 3.1.3.18), encoded by orn:DV701_13055.
- NAD + Glycine + Tetrahydrofolate <-> 5-10-Methylenetetrahydrofolate + NADH + CO2 + NH3 in the cytosol. Aminomethyltransferase (EC 1.4.4.2, 1.8.1.4, 2.1.2.10), encoded by spy:SPy_1031 or spz:M5005_Spy0931.
- 4-Hydroxy-2-oxoglutarate <-> Glyoxalate + Pyruvate in the cytosol. 2-Keto-4-Hydroxyglutaric Aldolase (EC 4.1.3.16, 4.1.3.42), encoded by spy:SPy_0639.

Genes: orn:DV701_13055, spy:SPy_1031, spz:M5005_Spy0931, spy:SPy_0639